bin_7_acI-B2 (joshamilton/Hamilton_acI_2017): Carotenoid biosynthesis
Organism: an organism or community that the file does not name
3 reactions and 2 genes.
The model file names no subsystems; reactions are grouped by the subsystem or pathway that their identifiers have in BiGG, VMH, KEGG or MetaCyc, so a group may be only a fragment of its pathway.

1. Geranylgeranyl-diphosphate:geranylgeranyl-diphosphate (rxn01489_c), EC 2.5.1.32, 2.5.1.99
   2 Geranylgeranyl diphosphate -> Prephytoene diphosphate  (cytosol)
   Genes: bin_7_acI-B2_CDS_2180 or bin_7_acI-B2_CDS_3172

2. prephytoene diphosphate:geranylgeranyl-diphosphate (rxn05031_c), EC 2.5.1.32
   Prephytoene diphosphate -> Phytoene  (cytosol)
   Genes: bin_7_acI-B2_CDS_2180 or bin_7_acI-B2_CDS_3172

3. prephytoene diphosphate:geranylgeranyl-diphosphate (rxn02945_c), EC 2.5.1.32
   Prephytoene diphosphate -> 15-cis-Phytoene  (cytosol)
   Genes: bin_7_acI-B2_CDS_2180 or bin_7_acI-B2_CDS_3172

Genes: bin_7_acI-B2_CDS_2180, bin_7_acI-B2_CDS_3172